Autophagy - yeast in Saccharomyces cerevisiae S288C
Subsystem of ecYeastGEM_LpH (SysBioChalmers/workshops), a genome-scale metabolic model of Saccharomyces cerevisiae S288C. It holds 62 reactions and 13 genes.

reaction | equation | compartment | EC | gene rule | PMID
r_1188: L-aspartate transport | H+ [vacuole] + L-asparagine [vacuole] -> H+ [cytoplasm] + L-asparagine [cytoplasm] | several | - | AVT3 [YKL146W] or AVT4 [YNL101W] | -
r_1198: L-glutamine transport | H+ [vacuole] + L-glutamine [vacuole] -> H+ [cytoplasm] + L-glutamine [cytoplasm] | several | - | AVT3 [YKL146W] or AVT4 [YNL101W] | -
r_0074No1: 4PP-IP5 pyrophosphorylation to 4,5-PP2-IP4 (No1) | 4-diphospho-1D-myo-inositol pentakisphosphate + ATP + 2 H+ + 0.0092593 prot_Q12494 -> 4,5-bis(diphospho)-1D-myo-inositol tetrakisphosphate + ADP + H2O | cytoplasm | - | KCS1 [YDR017C] | -
r_0083No1: 5-diphosphoinositol-1,2,3,4,6-pentakisphosphate synthase (No1) | ATP + H+ + myo-inositol hexakisphosphate + 0.0092593 prot_Q12494 -> 5-diphospho-1D-myo-inositol pentakisphosphate + ADP | cytoplasm | - | KCS1 [YDR017C] | -
r_0093No1: 6PP-IP5 pyrophosphorylation to 5,6-PP2-IP4 (No1) | 6-diphospho-1D-myo-inositol pentakisphosphate + ATP + 2 H+ + 0.0092593 prot_Q12494 -> 5,6-bis(diphospho)-1D-myo-inositol tetrakisphosphate + ADP + H2O | cytoplasm | - | KCS1 [YDR017C] | -
r_0358No1: diphosphoinositol-1,3,4,6-tetrakisphosphate synthase (No1) | ATP + 5 H+ + myo-inositol 1,3,4,5,6-pentakisphosphate + 2 phosphate + 0.0092593 prot_Q12494 -> 5,6-bis(diphospho)-1D-myo-inositol tetrakisphosphate + ADP + 2 H2O | cytoplasm | - | KCS1 [YDR017C] | -
r_0574No1: inositol-1,4,5-triphosphate 6-kinase, nucleus (No1) | 1D-myo-inositol 1,4,5-trisphosphate [nucleus] + ATP [nucleus] + H+ [nucleus] + 2.3125e-05 prot_P07250 [cytoplasm] -> 1D-myo-inositol 1,4,5,6-tetrakisphosphate [nucleus] + ADP [nucleus] | several | - | ARG82 [YDR173C] | -
r_0573No1: inositol-1,4,5,6- tetrakisphosphate 3-kinase, nucleus (No1) | 1D-myo-inositol 1,4,5,6-tetrakisphosphate [nucleus] + ATP [nucleus] + H+ [nucleus] + 2.3125e-05 prot_P07250 [cytoplasm] -> ADP [nucleus] + myo-inositol 1,3,4,5,6-pentakisphosphate [nucleus] | several | - | ARG82 [YDR173C] | -
r_0575No1: inositol-1,4,5-trisphosphate 3-kinase, nucleus (No1) | 1D-myo-inositol 1,4,5-trisphosphate [nucleus] + ATP [nucleus] + H+ [nucleus] + 2.3125e-05 prot_P07250 [cytoplasm] -> 1D-myo-inositol 1,3,4,5-tetrakisphosphate [nucleus] + ADP [nucleus] | several | - | ARG82 [YDR173C] | -
r_0572No1: inositol-1,3,4,5-triphosphate 6-kinase, nucleus (No1) | 1D-myo-inositol 1,3,4,5-tetrakisphosphate [nucleus] + ATP [nucleus] + H+ [nucleus] + 2.3125e-05 prot_P07250 [cytoplasm] -> ADP [nucleus] + myo-inositol 1,3,4,5,6-pentakisphosphate [nucleus] | several | - | ARG82 [YDR173C] | -
arm_r_0993: serine palmitotransferase (arm) | L-serine + palmitoyl-CoA -> pmet_r_0993 | endoplasmic reticulum | - | (TSC3 [YBR058C-A] and LCB2 [YDR062W] and LCB1 [YMR296C]) or (LCB2 [YDR062W] and LCB1 [YMR296C]) | -
r_0993No1: serine palmitotransferase (No1) | pmet_r_0993 [endoplasmic reticulum] + 0.00018038 prot_P25045 [cytoplasm] + 0.00018038 prot_P40970 [cytoplasm] + 0.00018038 prot_Q3E790 [cytoplasm] -> 3-ketosphinganine [endoplasmic reticulum] + carbon dioxide [endoplasmic reticulum] + coenzyme A [endoplasmic reticulum] | several | - | TSC3 [YBR058C-A] and LCB2 [YDR062W] and LCB1 [YMR296C] | -
r_0993No2: serine palmitotransferase (No2) | pmet_r_0993 [endoplasmic reticulum] + 0.00018038 prot_P25045 [cytoplasm] + 0.00018038 prot_P40970 [cytoplasm] -> 3-ketosphinganine [endoplasmic reticulum] + carbon dioxide [endoplasmic reticulum] + coenzyme A [endoplasmic reticulum] | several | - | LCB2 [YDR062W] and LCB1 [YMR296C] | -
r_2852No1: phosphatidylinositol 3-kinase (1-16:0, 2-16:1), vacuolar membrane (No1) | 1-phosphatidyl-1D-myo-inositol (1-16:0, 2-16:1) [vacuolar membrane] + ATP [vacuolar membrane] + 1.7361 prot_P22219 [cytoplasm] + 1.7361 prot_P22543 [cytoplasm] -> H+ [vacuolar membrane] + ADP [vacuolar membrane] + 1-phosphatidyl-1D-myo-inositol 3-phosphate (1-16:0, 2-16:1) [vacuolar membrane] | several | - | VPS15 [YBR097W] and VPS34 [YLR240W] | -
r_2853No1: phosphatidylinositol 3-kinase (1-16:1, 2-16:1), vacuolar membrane (No1) | ATP [vacuolar membrane] + 1-phosphatidyl-1D-myo-inositol (1-16:1, 2-16:1) [vacuolar membrane] + 1.7361 prot_P22219 [cytoplasm] + 1.7361 prot_P22543 [cytoplasm] -> H+ [vacuolar membrane] + ADP [vacuolar membrane] + 1-phosphatidyl-1D-myo-inositol 3-phosphate (1-16:1, 2-16:1) [vacuolar membrane] | several | - | VPS15 [YBR097W] and VPS34 [YLR240W] | -
r_2854No1: phosphatidylinositol 3-kinase (1-18:0, 2-16:1), vacuolar membrane (No1) | ATP [vacuolar membrane] + 1-phosphatidyl-1D-myo-inositol (1-18:0, 2-16:1) [vacuolar membrane] + 1.7361 prot_P22219 [cytoplasm] + 1.7361 prot_P22543 [cytoplasm] -> H+ [vacuolar membrane] + ADP [vacuolar membrane] + 1-phosphatidyl-1D-myo-inositol 3-phosphate (1-18:0, 2-16:1) [vacuolar membrane] | several | - | VPS15 [YBR097W] and VPS34 [YLR240W] | -
r_2855No1: phosphatidylinositol 3-kinase (1-18:1, 2-16:1), vacuolar membrane (No1) | ATP [vacuolar membrane] + 1-phosphatidyl-1D-myo-inositol (1-18:1, 2-16:1) [vacuolar membrane] + 1.7361 prot_P22219 [cytoplasm] + 1.7361 prot_P22543 [cytoplasm] -> H+ [vacuolar membrane] + ADP [vacuolar membrane] + 1-phosphatidyl-1D-myo-inositol 3-phosphate (1-18:1, 2-16:1) [vacuolar membrane] | several | - | VPS15 [YBR097W] and VPS34 [YLR240W] | -
r_2856No1: phosphatidylinositol 3-kinase (1-16:0, 2-18:1), vacuolar membrane (No1) | ATP [vacuolar membrane] + 1-phosphatidyl-1D-myo-inositol (1-16:0, 2-18:1) [vacuolar membrane] + 1.7361 prot_P22219 [cytoplasm] + 1.7361 prot_P22543 [cytoplasm] -> H+ [vacuolar membrane] + ADP [vacuolar membrane] + 1-phosphatidyl-1D-myo-inositol 3-phosphate (1-16:0, 2-18:1) [vacuolar membrane] | several | - | VPS15 [YBR097W] and VPS34 [YLR240W] | -
r_2857No1: phosphatidylinositol 3-kinase (1-16:1, 2-18:1), vacuolar membrane (No1) | ATP [vacuolar membrane] + 1-phosphatidyl-1D-myo-inositol (1-16:1, 2-18:1) [vacuolar membrane] + 1.7361 prot_P22219 [cytoplasm] + 1.7361 prot_P22543 [cytoplasm] -> H+ [vacuolar membrane] + ADP [vacuolar membrane] + 1-phosphatidyl-1D-myo-inositol 3-phosphate (1-16:1, 2-18:1) [vacuolar membrane] | several | - | VPS15 [YBR097W] and VPS34 [YLR240W] | -
r_2858No1: phosphatidylinositol 3-kinase (1-18:0, 2-18:1), vacuolar membrane (No1) | ATP [vacuolar membrane] + 1-phosphatidyl-1D-myo-inositol (1-18:0, 2-18:1) [vacuolar membrane] + 1.7361 prot_P22219 [cytoplasm] + 1.7361 prot_P22543 [cytoplasm] -> H+ [vacuolar membrane] + ADP [vacuolar membrane] + 1-phosphatidyl-1D-myo-inositol 3-phosphate (1-18:0, 2-18:1) [vacuolar membrane] | several | - | VPS15 [YBR097W] and VPS34 [YLR240W] | -
r_2859No1: phosphatidylinositol 3-kinase (1-18:1, 2-18:1), vacuolar membrane (No1) | ATP [vacuolar membrane] + 1-phosphatidyl-1D-myo-inositol (1-18:1, 2-18:1) [vacuolar membrane] + 1.7361 prot_P22219 [cytoplasm] + 1.7361 prot_P22543 [cytoplasm] -> H+ [vacuolar membrane] + ADP [vacuolar membrane] + 1-phosphatidyl-1D-myo-inositol 3-phosphate (1-18:1, 2-18:1) [vacuolar membrane] | several | - | VPS15 [YBR097W] and VPS34 [YLR240W] | -
arm_r_3120: PI 3-P phosphatase (1-16:0, 2-16:1), cytoplasm (arm) | H2O + 1-phosphatidyl-1D-myo-inositol 3-phosphate (1-16:0, 2-16:1) -> pmet_r_3120 | cytoplasm | - | YMR1 [YJR110W] or INP52 [YNL106C] or INP53 [YOR109W] | -
r_3120No1: PI 3-P phosphatase (1-16:0, 2-16:1), cytoplasm (No1) | pmet_r_3120 + 3.3347e-07 prot_P47147 -> phosphate + 1-phosphatidyl-1D-myo-inositol (1-16:0, 2-16:1) | cytoplasm | - | YMR1 [YJR110W] | -
r_3120No2: PI 3-P phosphatase (1-16:0, 2-16:1), cytoplasm (No2) | 2.5253e-05 prot_P50942 + pmet_r_3120 -> phosphate + 1-phosphatidyl-1D-myo-inositol (1-16:0, 2-16:1) | cytoplasm | - | INP52 [YNL106C] | -
r_3120No3: PI 3-P phosphatase (1-16:0, 2-16:1), cytoplasm (No3) | 2.5253e-05 prot_Q12271 + pmet_r_3120 -> phosphate + 1-phosphatidyl-1D-myo-inositol (1-16:0, 2-16:1) | cytoplasm | - | INP53 [YOR109W] | -
arm_r_3121: PI 3-P phosphatase (1-16:1, 2-16:1), cytoplasm (arm) | H2O + 1-phosphatidyl-1D-myo-inositol 3-phosphate (1-16:1, 2-16:1) -> pmet_r_3121 | cytoplasm | - | YMR1 [YJR110W] or INP52 [YNL106C] or INP53 [YOR109W] | -
r_3121No1: PI 3-P phosphatase (1-16:1, 2-16:1), cytoplasm (No1) | 3.3347e-07 prot_P47147 + pmet_r_3121 -> phosphate + 1-phosphatidyl-1D-myo-inositol (1-16:1, 2-16:1) | cytoplasm | - | YMR1 [YJR110W] | -
r_3121No2: PI 3-P phosphatase (1-16:1, 2-16:1), cytoplasm (No2) | 2.5253e-05 prot_P50942 + pmet_r_3121 -> phosphate + 1-phosphatidyl-1D-myo-inositol (1-16:1, 2-16:1) | cytoplasm | - | INP52 [YNL106C] | -
r_3121No3: PI 3-P phosphatase (1-16:1, 2-16:1), cytoplasm (No3) | 2.5253e-05 prot_Q12271 + pmet_r_3121 -> phosphate + 1-phosphatidyl-1D-myo-inositol (1-16:1, 2-16:1) | cytoplasm | - | INP53 [YOR109W] | -
arm_r_3122: PI 3-P phosphatase (1-18:0, 2-16:1), cytoplasm (arm) | H2O + 1-phosphatidyl-1D-myo-inositol 3-phosphate (1-18:0, 2-16:1) -> pmet_r_3122 | cytoplasm | - | YMR1 [YJR110W] or INP52 [YNL106C] or INP53 [YOR109W] | -
r_3122No1: PI 3-P phosphatase (1-18:0, 2-16:1), cytoplasm (No1) | 3.3347e-07 prot_P47147 + pmet_r_3122 -> phosphate + 1-phosphatidyl-1D-myo-inositol (1-18:0, 2-16:1) | cytoplasm | - | YMR1 [YJR110W] | -
r_3122No2: PI 3-P phosphatase (1-18:0, 2-16:1), cytoplasm (No2) | 2.5253e-05 prot_P50942 + pmet_r_3122 -> phosphate + 1-phosphatidyl-1D-myo-inositol (1-18:0, 2-16:1) | cytoplasm | - | INP52 [YNL106C] | -
r_3122No3: PI 3-P phosphatase (1-18:0, 2-16:1), cytoplasm (No3) | 2.5253e-05 prot_Q12271 + pmet_r_3122 -> phosphate + 1-phosphatidyl-1D-myo-inositol (1-18:0, 2-16:1) | cytoplasm | - | INP53 [YOR109W] | -
arm_r_3123: PI 3-P phosphatase (1-18:1, 2-16:1), cytoplasm (arm) | H2O + 1-phosphatidyl-1D-myo-inositol 3-phosphate (1-18:1, 2-16:1) -> pmet_r_3123 | cytoplasm | - | YMR1 [YJR110W] or INP52 [YNL106C] or INP53 [YOR109W] | -
r_3123No1: PI 3-P phosphatase (1-18:1, 2-16:1), cytoplasm (No1) | 3.3347e-07 prot_P47147 + pmet_r_3123 -> phosphate + 1-phosphatidyl-1D-myo-inositol (1-18:1, 2-16:1) | cytoplasm | - | YMR1 [YJR110W] | -
r_3123No2: PI 3-P phosphatase (1-18:1, 2-16:1), cytoplasm (No2) | 2.5253e-05 prot_P50942 + pmet_r_3123 -> phosphate + 1-phosphatidyl-1D-myo-inositol (1-18:1, 2-16:1) | cytoplasm | - | INP52 [YNL106C] | -
r_3123No3: PI 3-P phosphatase (1-18:1, 2-16:1), cytoplasm (No3) | 2.5253e-05 prot_Q12271 + pmet_r_3123 -> phosphate + 1-phosphatidyl-1D-myo-inositol (1-18:1, 2-16:1) | cytoplasm | - | INP53 [YOR109W] | -
arm_r_3124: PI 3-P phosphatase (1-16:0, 2-18:1), cytoplasm (arm) | H2O + 1-phosphatidyl-1D-myo-inositol 3-phosphate (1-16:0, 2-18:1) -> pmet_r_3124 | cytoplasm | - | YMR1 [YJR110W] or INP52 [YNL106C] or INP53 [YOR109W] | -
r_3124No1: PI 3-P phosphatase (1-16:0, 2-18:1), cytoplasm (No1) | 3.3347e-07 prot_P47147 + pmet_r_3124 -> phosphate + 1-phosphatidyl-1D-myo-inositol (1-16:0, 2-18:1) | cytoplasm | - | YMR1 [YJR110W] | -
r_3124No2: PI 3-P phosphatase (1-16:0, 2-18:1), cytoplasm (No2) | 2.5253e-05 prot_P50942 + pmet_r_3124 -> phosphate + 1-phosphatidyl-1D-myo-inositol (1-16:0, 2-18:1) | cytoplasm | - | INP52 [YNL106C] | -
r_3124No3: PI 3-P phosphatase (1-16:0, 2-18:1), cytoplasm (No3) | 2.5253e-05 prot_Q12271 + pmet_r_3124 -> phosphate + 1-phosphatidyl-1D-myo-inositol (1-16:0, 2-18:1) | cytoplasm | - | INP53 [YOR109W] | -
arm_r_3125: PI 3-P phosphatase (1-16:1, 2-18:1), cytoplasm (arm) | H2O + 1-phosphatidyl-1D-myo-inositol 3-phosphate (1-16:1, 2-18:1) -> pmet_r_3125 | cytoplasm | - | YMR1 [YJR110W] or INP52 [YNL106C] or INP53 [YOR109W] | -
r_3125No1: PI 3-P phosphatase (1-16:1, 2-18:1), cytoplasm (No1) | 3.3347e-07 prot_P47147 + pmet_r_3125 -> phosphate + 1-phosphatidyl-1D-myo-inositol (1-16:1, 2-18:1) | cytoplasm | - | YMR1 [YJR110W] | -
r_3125No2: PI 3-P phosphatase (1-16:1, 2-18:1), cytoplasm (No2) | 2.5253e-05 prot_P50942 + pmet_r_3125 -> phosphate + 1-phosphatidyl-1D-myo-inositol (1-16:1, 2-18:1) | cytoplasm | - | INP52 [YNL106C] | -
r_3125No3: PI 3-P phosphatase (1-16:1, 2-18:1), cytoplasm (No3) | 2.5253e-05 prot_Q12271 + pmet_r_3125 -> phosphate + 1-phosphatidyl-1D-myo-inositol (1-16:1, 2-18:1) | cytoplasm | - | INP53 [YOR109W] | -
arm_r_3126: PI 3-P phosphatase (1-18:0, 2-18:1), cytoplasm (arm) | H2O + 1-phosphatidyl-1D-myo-inositol 3-phosphate (1-18:0, 2-18:1) -> pmet_r_3126 | cytoplasm | - | YMR1 [YJR110W] or INP52 [YNL106C] or INP53 [YOR109W] | -
r_3126No1: PI 3-P phosphatase (1-18:0, 2-18:1), cytoplasm (No1) | 3.3347e-07 prot_P47147 + pmet_r_3126 -> phosphate + 1-phosphatidyl-1D-myo-inositol (1-18:0, 2-18:1) | cytoplasm | - | YMR1 [YJR110W] | -
r_3126No2: PI 3-P phosphatase (1-18:0, 2-18:1), cytoplasm (No2) | 2.5253e-05 prot_P50942 + pmet_r_3126 -> phosphate + 1-phosphatidyl-1D-myo-inositol (1-18:0, 2-18:1) | cytoplasm | - | INP52 [YNL106C] | -
r_3126No3: PI 3-P phosphatase (1-18:0, 2-18:1), cytoplasm (No3) | 2.5253e-05 prot_Q12271 + pmet_r_3126 -> phosphate + 1-phosphatidyl-1D-myo-inositol (1-18:0, 2-18:1) | cytoplasm | - | INP53 [YOR109W] | -
arm_r_3127: PI 3-P phosphatase (1-18:1, 2-18:1), cytoplasm (arm) | H2O + 1-phosphatidyl-1D-myo-inositol 3-phosphate (1-18:1, 2-18:1) -> pmet_r_3127 | cytoplasm | - | YMR1 [YJR110W] or INP52 [YNL106C] or INP53 [YOR109W] | -
r_3127No1: PI 3-P phosphatase (1-18:1, 2-18:1), cytoplasm (No1) | 3.3347e-07 prot_P47147 + pmet_r_3127 -> phosphate + 1-phosphatidyl-1D-myo-inositol (1-18:1, 2-18:1) | cytoplasm | - | YMR1 [YJR110W] | -
r_3127No2: PI 3-P phosphatase (1-18:1, 2-18:1), cytoplasm (No2) | 2.5253e-05 prot_P50942 + pmet_r_3127 -> phosphate + 1-phosphatidyl-1D-myo-inositol (1-18:1, 2-18:1) | cytoplasm | - | INP52 [YNL106C] | -
r_3127No3: PI 3-P phosphatase (1-18:1, 2-18:1), cytoplasm (No3) | 2.5253e-05 prot_Q12271 + pmet_r_3127 -> phosphate + 1-phosphatidyl-1D-myo-inositol (1-18:1, 2-18:1) | cytoplasm | - | INP53 [YOR109W] | -
r_1202: L-isoleucine transport | L-isoleucine [vacuole] -> L-isoleucine [cytoplasm] | several | - | ATG22 [YCL038C] | -
r_1202_REV: L-isoleucine transport (reversible) | L-isoleucine [cytoplasm] -> L-isoleucine [vacuole] | several | - | ATG22 [YCL038C] | -
r_1204: L-isoleucine transport | H+ [vacuole] + L-isoleucine [vacuole] -> H+ [cytoplasm] + L-isoleucine [cytoplasm] | several | - | AVT3 [YKL146W] or AVT4 [YNL101W] | -
r_1208: L-leucine transport, vacuoluar | L-leucine [vacuole] -> L-leucine [cytoplasm] | several | - | ATG22 [YCL038C] | -
r_1208_REV: L-leucine transport, vacuoluar (reversible) | L-leucine [cytoplasm] -> L-leucine [vacuole] | several | - | ATG22 [YCL038C] | -
r_1210: L-leucine transport, vacuoluar | H+ [vacuole] + L-leucine [vacuole] -> H+ [cytoplasm] + L-leucine [cytoplasm] | several | - | AVT3 [YKL146W] or AVT4 [YNL101W] | -
r_1220: L-tyrosine transport | L-tyrosine [vacuole] -> L-tyrosine [cytoplasm] | several | - | ATG22 [YCL038C] | -
r_1220_REV: L-tyrosine transport (reversible) | L-tyrosine [cytoplasm] -> L-tyrosine [vacuole] | several | - | ATG22 [YCL038C] | -
r_1222: L-tyrosine transport | H+ [vacuole] + L-tyrosine [vacuole] -> H+ [cytoplasm] + L-tyrosine [cytoplasm] | several | - | AVT3 [YKL146W] or AVT4 [YNL101W] | -